# 2-Oxocarboxylic acid metabolism - Limnochorda pilosa
KEGG pathway lpil01210
Organism: Limnochorda pilosa (Prokaryotes > Bacteria > other Bacillota > Limnochorda)
The steps and any description are KEGG's general ones. This genome's genes are matched to them by orthology.
Class: Pathway map

2-Oxocarboxylic acids, also called 2-oxo acids and alpha-keto acids, are the most elementary set of metabolites that includes pyruvate (2-oxopropanoate), 2-oxobutanoate, oxaloacetate (2-oxosuccinate) and 2-oxoglutarate. This diagram illustrates the architecture of chain extension and modification reaction modules for 2-oxocarboxylic acids. The chain extension module RM001 is a tricarboxylic pathway where acetyl-CoA derived carbon is used to extend the chain length by one. The chain modification modules RM002 (including RM032) and RM033, together with a reductive amination step (RC00006 or RC00036), generate basic and branched-chain amino acids, respectively. The modification module RM030 is used in the biosynthesis of glucosinolates, a class of plant secondary metabolites, for conversion to oxime followed by addition of thio-glucose moiety. Furthermore, the chain extension from 2-oxoadipate to 2-oxosuberate is followed by coenzyme B biosynthesis in methonogenic archaea.

Valine/isoleucine biosynthesis, pyruvate => valine / 2-oxobutanoate => isoleucine (module M00019, complete in this genome):
1) Pyruvate => (S)-2-Acetolactate. (S)-2-Acetolactate + CO2 <=> 2 Pyruvate (R00226, EC 2.2.1.6). Catalysed by acetolactate synthase I/II/III large subunit: LIP_1253; acetolactate synthase I/III small subunit: LIP_1254.
2) (S)-2-Acetolactate <=> 3-Hydroxy-3-methyl-2-oxobutanoic acid (R05071, EC 1.1.1.86). Catalysed by ketol-acid reductoisomerase: LIP_1255.
3) 3-Hydroxy-3-methyl-2-oxobutanoic acid => (R)-2,3-Dihydroxy-3-methylbutanoate. (R)-2,3-Dihydroxy-3-methylbutanoate + NADP+ <=> 3-Hydroxy-3-methyl-2-oxobutanoic acid + NADPH + H+ (R04440, EC 1.1.1.86). Catalysed by ketol-acid reductoisomerase: LIP_1255.
  Alternative to steps 2-3: (S)-2-Acetolactate => (R)-2,3-Dihydroxy-3-methylbutanoate. (R)-2,3-Dihydroxy-3-methylbutanoate + NADP+ <=> (S)-2-Acetolactate + NADPH + H+ (R04439, EC 1.1.1.86). Catalysed by ketol-acid reductoisomerase: LIP_1255.
4) (R)-2,3-Dihydroxy-3-methylbutanoate => 3-Methyl-2-oxobutanoic acid. (R)-2,3-Dihydroxy-3-methylbutanoate <=> 3-Methyl-2-oxobutanoic acid + H2O (R04441, EC 4.2.1.9). Catalysed by dihydroxy-acid dehydratase: LIP_1252.
5) 3-Methyl-2-oxobutanoic acid <=> L-Valine. L-Valine + 2-Oxoglutarate <=> 3-Methyl-2-oxobutanoic acid + L-Glutamate (R01214, EC 2.6.1.42). Catalysed by branched-chain amino acid aminotransferase: LIP_1182.
6) New starting compound: 2-Oxobutanoate => (S)-2-Aceto-2-hydroxybutanoate. Pyruvate + 2-Oxobutanoate <=> (S)-2-Aceto-2-hydroxybutanoate + CO2 (R08648, EC 2.2.1.6). Catalysed by acetolactate synthase I/II/III large subunit: LIP_1253; acetolactate synthase I/III small subunit: LIP_1254.
7) (S)-2-Aceto-2-hydroxybutanoate <=> (R)-3-Hydroxy-3-methyl-2-oxopentanoate (R05069, EC 1.1.1.86). Catalysed by ketol-acid reductoisomerase: LIP_1255.
8) (R)-3-Hydroxy-3-methyl-2-oxopentanoate => (R)-2,3-Dihydroxy-3-methylpentanoate. (R)-2,3-Dihydroxy-3-methylpentanoate + NADP+ <=> (R)-3-Hydroxy-3-methyl-2-oxopentanoate + NADPH + H+ (R05068, EC 1.1.1.86). Catalysed by ketol-acid reductoisomerase: LIP_1255.
9) (R)-2,3-Dihydroxy-3-methylpentanoate => (S)-3-Methyl-2-oxopentanoic acid. (R)-2,3-Dihydroxy-3-methylpentanoate <=> (S)-3-Methyl-2-oxopentanoic acid + H2O (R05070, EC 4.2.1.9). Catalysed by dihydroxy-acid dehydratase: LIP_1252.
10) (S)-3-Methyl-2-oxopentanoic acid <=> L-Isoleucine. L-Isoleucine + 2-Oxoglutarate <=> (S)-3-Methyl-2-oxopentanoic acid + L-Glutamate (R02199, EC 2.6.1.42). Catalysed by branched-chain amino acid aminotransferase: LIP_1182.

Ornithine biosynthesis, glutamate => ornithine (module M00028, complete in this genome):
1) L-Glutamate => N-Acetyl-L-glutamate. Acetyl-CoA + L-Glutamate <=> CoA + N-Acetyl-L-glutamate (R00259, EC 2.3.1.1). Catalysed by glutamate N-acetyltransferase / amino-acid N-acetyltransferase: LIP_1243.
2) N-Acetyl-L-glutamate => N-Acetyl-L-glutamate 5-phosphate. ATP + N-Acetyl-L-glutamate <=> ADP + N-Acetyl-L-glutamate 5-phosphate (R02649, EC 2.7.2.8). Catalysed by acetylglutamate kinase: LIP_1244.
3) N-Acetyl-L-glutamate 5-phosphate => N-Acetyl-L-glutamate 5-semialdehyde. N-Acetyl-L-glutamate 5-semialdehyde + Orthophosphate + NADP+ <=> N-Acetyl-L-glutamate 5-phosphate + NADPH + H+ (R03443, EC 1.2.1.38). Catalysed by N-acetyl-gamma-glutamyl-phosphate reductase: LIP_1227.
4) N-Acetyl-L-glutamate 5-semialdehyde => N-Acetylornithine. N-Acetylornithine + 2-Oxoglutarate <=> N-Acetyl-L-glutamate 5-semialdehyde + L-Glutamate (R02283, EC 2.6.1.11). Catalysed by acetylornithine/N-succinyldiaminopimelate aminotransferase: LIP_1245.
5) N-Acetylornithine => L-Ornithine. N-Acetylornithine + H2O <=> Acetate + L-Ornithine (R00669, EC 3.5.1.16). Catalysed by acetylornithine deacetylase: LIP_2329. Alternatively: N-Acetylornithine + L-Glutamate <=> L-Ornithine + N-Acetyl-L-glutamate (R02282, EC 2.3.1.35). Catalysed by glutamate N-acetyltransferase / amino-acid N-acetyltransferase: LIP_1243.

Citrate cycle, first carbon oxidation, oxaloacetate => 2-oxoglutarate (module M00010, complete in this genome):
1) Oxaloacetate + Acetyl-CoA => Citrate. Citrate + CoA <=> Acetyl-CoA + H2O + Oxaloacetate (R00351, EC 2.3.3.1, 2.3.3.5). Catalysed by citrate synthase: LIP_0231, LIP_1111.
2) Citrate => Isocitrate. Citrate <=> cis-Aconitate + H2O (R01325, EC 4.2.1.3). Catalysed by aconitate hydratase: LIP_1453. Then: Isocitrate <=> cis-Aconitate + H2O (R01900, EC 4.2.1.3). Catalysed by aconitate hydratase: LIP_1453. Alternatively: Citrate <=> Isocitrate (R01324, EC 4.2.1.3). Catalysed by aconitate hydratase: LIP_1453.
3) Isocitrate => 2-Oxoglutarate. Isocitrate + NAD+ <=> 2-Oxoglutarate + CO2 + NADH + H+ (R00709, EC 1.1.1.41). Catalysed by isocitrate dehydrogenase (NAD+): LIP_1411.

Leucine biosynthesis, 2-oxoisovalerate => 2-oxoisocaproate (module M00432, complete in this genome):
1) 3-Methyl-2-oxobutanoic acid + Acetyl-CoA => alpha-Isopropylmalate. alpha-Isopropylmalate + CoA <=> Acetyl-CoA + 3-Methyl-2-oxobutanoic acid + H2O (R01213, EC 2.3.3.13). Catalysed by 2-isopropylmalate synthase: LIP_1257, LIP_1259.
2) alpha-Isopropylmalate => (2R,3S)-3-Isopropylmalate. alpha-Isopropylmalate <=> 2-Isopropylmaleate + H2O (R03968, EC 4.2.1.33). Catalysed by 3-isopropylmalate/(R)-2-methylmalate dehydratase large subunit: LIP_0013, LIP_2192; 3-isopropylmalate/(R)-2-methylmalate dehydratase small subunit: LIP_0014, LIP_2191. Then: (2R,3S)-3-Isopropylmalate <=> 2-Isopropylmaleate + H2O (R04001, EC 4.2.1.33). Catalysed by 3-isopropylmalate/(R)-2-methylmalate dehydratase large subunit: LIP_0013, LIP_2192; 3-isopropylmalate/(R)-2-methylmalate dehydratase small subunit: LIP_0014, LIP_2191.
3) (2R,3S)-3-Isopropylmalate => 4-Methyl-2-oxopentanoate. (2R,3S)-3-Isopropylmalate + NAD+ <=> (2S)-2-Isopropyl-3-oxosuccinate + NADH + H+ (R04426, EC 1.1.1.85). Catalysed by 3-isopropylmalate dehydrogenase: LIP_1258. Then: 4-Methyl-2-oxopentanoate + CO2 <=> (2S)-2-Isopropyl-3-oxosuccinate (R01652). Non-enzymatic.

Isoleucine biosynthesis, pyruvate => 2-oxobutanoate (module M00535, partly present):
1) Pyruvate => (R)-2-Methylmalate. Reaction R07399. No gene is listed for this step.
2) (R)-2-Methylmalate => 2-Methylmaleate. (R)-2-Methylmalate <=> 2-Methylmaleate + H2O (R03896, EC 4.2.1.35). Catalysed by 3-isopropylmalate/(R)-2-methylmalate dehydratase large subunit: LIP_0013, LIP_2192; 3-isopropylmalate/(R)-2-methylmalate dehydratase small subunit: LIP_0014, LIP_2191.
3) 2-Methylmaleate => D-erythro-3-Methylmalate. 2-Methylmaleate + H2O <=> D-erythro-3-Methylmalate (R03898, EC 4.2.1.35). Catalysed by 3-isopropylmalate/(R)-2-methylmalate dehydratase large subunit: LIP_0013, LIP_2192; 3-isopropylmalate/(R)-2-methylmalate dehydratase small subunit: LIP_0014, LIP_2191.
4) D-erythro-3-Methylmalate => 2-Oxobutanoate. 2-Oxobutanoate + CO2 + NADH + H+ <=> D-erythro-3-Methylmalate + NAD+ (R00994, EC 1.1.1.85). Catalysed by 3-isopropylmalate dehydrogenase: LIP_1258.

Further reactions:
  L-Aspartate => 4-Phospho-L-aspartate. ATP + L-Aspartate <=> ADP + 4-Phospho-L-aspartate (R00480, EC 2.7.2.4). Catalysed by aspartate kinase: LIP_1770, LIP_2565.
  4-Phospho-L-aspartate => L-Aspartate 4-semialdehyde. L-Aspartate 4-semialdehyde + Orthophosphate + NADP+ <=> 4-Phospho-L-aspartate + NADPH + H+ (R02291, EC 1.2.1.11). Catalysed by aspartate-semialdehyde dehydrogenase: LIP_2566.
  Links 2-Oxoglutarate + L-Phenylalanine and L-Glutamate + Phenylpyruvate. L-Phenylalanine + 2-Oxoglutarate <=> Phenylpyruvate + L-Glutamate (R00694, EC 2.6.1.1). Catalysed by aspartate aminotransferase: LIP_0777, LIP_2835, LIP_2991.
  Links 2-Oxoglutarate + L-Tyrosine and L-Glutamate + 3-(4-Hydroxyphenyl)pyruvate. L-Tyrosine + 2-Oxoglutarate <=> 3-(4-Hydroxyphenyl)pyruvate + L-Glutamate (R00734, EC 2.6.1.1). Catalysed by aspartate aminotransferase: LIP_0777, LIP_2835, LIP_2991.
  2-Oxoglutarate => Succinyl-CoA. 2 Reduced ferredoxin + Succinyl-CoA + CO2 + 2 H+ <=> 2 Oxidized ferredoxin + 2-Oxoglutarate + CoA (R01197, EC 1.2.7.11, 1.2.7.3). Catalysed by 2-oxoglutarate/2-oxoacid ferredoxin oxidoreductase subunit alpha: LIP_3324, LIP_3337, LIP_3408, LIP_3535, LIP_3584; 2-oxoglutarate/2-oxoacid ferredoxin oxidoreductase subunit beta: LIP_3325, LIP_3338, LIP_3409, LIP_3534, LIP_3585; 2-oxoglutarate ferredoxin oxidoreductase subunit delta: LIP_3323; 2-oxoglutarate ferredoxin oxidoreductase subunit gamma: LIP_3326.
  2-Oxoglutarate => Succinyl-CoA. 2-Oxoglutarate + CoA + NAD+ <=> Succinyl-CoA + CO2 + NADH + H+ (R08549, EC 1.2.1.105). Catalysed by dihydrolipoyl dehydrogenase: LIP_0199.
  2-Oxoadipate => Glutaryl-CoA. 2-Oxoadipate + CoA + NAD+ <=> Glutaryl-CoA + CO2 + NADH + H+ (R01933, EC 1.2.1.-). Catalysed by dihydrolipoyl dehydrogenase: LIP_0199.
  Pyruvate => Acetyl-CoA. Pyruvate + CoA + NAD+ <=> Acetyl-CoA + CO2 + NADH + H+ (R00209, EC 1.2.1.104). Catalysed by pyruvate dehydrogenase E1 component subunit alpha: LIP_0202; pyruvate dehydrogenase E1 component subunit beta: LIP_0201; dihydrolipoyl dehydrogenase: LIP_0199; pyruvate dehydrogenase E2 component (dihydrolipoyllysine-residue acetyltransferase): LIP_0200.
  Pyruvate => Acetyl-CoA. 2 Reduced ferredoxin + Acetyl-CoA + CO2 + 2 H+ <=> 2 Oxidized ferredoxin + Pyruvate + CoA (R01196, EC 1.2.7.1, 1.2.7.11). Catalysed by pyruvate ferredoxin oxidoreductase alpha subunit: LIP_0017; pyruvate ferredoxin oxidoreductase gamma subunit: LIP_0016; 2-oxoglutarate/2-oxoacid ferredoxin oxidoreductase subunit alpha: LIP_3324, LIP_3337, LIP_3408, LIP_3535, LIP_3584; 2-oxoglutarate/2-oxoacid ferredoxin oxidoreductase subunit beta: LIP_3325, LIP_3338, LIP_3409, LIP_3534, LIP_3585.
  3-Methyl-2-oxobutanoic acid => 2-Methylpropanoyl-CoA. 3-Methyl-2-oxobutanoic acid + CoA + NAD+ <=> 2-Methylpropanoyl-CoA + CO2 + NADH + H+ (R01210, EC 1.2.1.25). Catalysed by 2-oxoisovalerate dehydrogenase E1 component subunit alpha: LIP_0823; 2-oxoisovalerate dehydrogenase E1 component subunit beta: LIP_0824; dihydrolipoyl dehydrogenase: LIP_0199; 2-oxoisovalerate dehydrogenase E2 component (dihydrolipoyl transacylase): LIP_0825.
  2-Oxobutanoate => Propanoyl-CoA. 2 Oxidized ferredoxin + 2-Oxobutanoate + CoA <=> 2 Reduced ferredoxin + Propanoyl-CoA + CO2 + 2 H+ (R01199, EC 1.2.7.1). Catalysed by pyruvate ferredoxin oxidoreductase alpha subunit: LIP_0017; pyruvate ferredoxin oxidoreductase gamma subunit: LIP_0016.
  2-Oxobutanoate <=> (S)-2-Aminobutanoate. (S)-2-Aminobutanoate + 2-Oxoglutarate <=> 2-Oxobutanoate + L-Glutamate (R10991, EC 2.6.1.42). Catalysed by branched-chain amino acid aminotransferase: LIP_1182.
  (S)-3-Methyl-2-oxopentanoic acid => (S)-2-Methylbutanoyl-CoA. (S)-3-Methyl-2-oxopentanoic acid + CoA + NAD+ <=> (S)-2-Methylbutanoyl-CoA + CO2 + NADH + H+ (R03171, EC 1.2.1.25). Catalysed by 2-oxoisovalerate dehydrogenase E1 component subunit alpha: LIP_0823; 2-oxoisovalerate dehydrogenase E1 component subunit beta: LIP_0824; dihydrolipoyl dehydrogenase: LIP_0199; 2-oxoisovalerate dehydrogenase E2 component (dihydrolipoyl transacylase): LIP_0825.
  Oxaloacetate <=> L-Aspartate. L-Aspartate + 2-Oxoglutarate <=> Oxaloacetate + L-Glutamate (R00355, EC 2.6.1.1). Catalysed by aspartate aminotransferase: LIP_0777, LIP_2835, LIP_2991.
  alpha-Isopropylmalate => (2R,3S)-3-Isopropylmalate. (2R,3S)-3-Isopropylmalate <=> alpha-Isopropylmalate (R10170, EC 4.2.1.33). Catalysed by 3-isopropylmalate/(R)-2-methylmalate dehydratase large subunit: LIP_0013, LIP_2192; 3-isopropylmalate/(R)-2-methylmalate dehydratase small subunit: LIP_0014, LIP_2191.
  (2R,3S)-3-Isopropylmalate => 4-Methyl-2-oxopentanoate. (2R,3S)-3-Isopropylmalate + NAD+ <=> 4-Methyl-2-oxopentanoate + CO2 + NADH + H+ (R10052, EC 1.1.1.85). Catalysed by 3-isopropylmalate dehydrogenase: LIP_1258.
  4-Methyl-2-oxopentanoate <=> L-Leucine. L-Leucine + 2-Oxoglutarate <=> 4-Methyl-2-oxopentanoate + L-Glutamate (R01090, EC 2.6.1.42). Catalysed by branched-chain amino acid aminotransferase: LIP_1182.
  4-Methyl-2-oxopentanoate => 3-Methylbutanoyl-CoA. 4-Methyl-2-oxopentanoate + CoA + NAD+ <=> 3-Methylbutanoyl-CoA + CO2 + NADH + H+ (R01651, EC 1.2.1.25). Catalysed by 2-oxoisovalerate dehydrogenase E1 component subunit alpha: LIP_0823; 2-oxoisovalerate dehydrogenase E1 component subunit beta: LIP_0824; dihydrolipoyl dehydrogenase: LIP_0199; 2-oxoisovalerate dehydrogenase E2 component (dihydrolipoyl transacylase): LIP_0825.
  L-Alanine <=> Pyruvate. L-Alanine + Glyoxylate <=> Pyruvate + Glycine (R00369, EC 2.6.1.44). Catalysed by alanine-glyoxylate transaminase / serine-glyoxylate transaminase / serine-pyruvate transaminase: LIP_2919.
  2-(2'-Methylthio)ethylmalic acid <=> 3-(2'-Methylthio)ethylmalic acid (R08620, EC 4.2.1.170). Catalysed by 3-isopropylmalate/(R)-2-methylmalate dehydratase large subunit: LIP_0013, LIP_2192.
  Links 2-Oxo-5-methylthiopentanoic acid and Homomethionine. 2-Oxo-5-methylthiopentanoic acid + L-Amino acid <=> Homomethionine + 2-Oxo acid (R08622, EC 2.6.1.-). Catalysed by branched-chain amino acid aminotransferase: LIP_1182.
  2-(3'-Methylthio)propylmalic acid <=> 3-(3'-Methylthio)propylmalic acid (R08624, EC 4.2.1.170). Catalysed by 3-isopropylmalate/(R)-2-methylmalate dehydratase large subunit: LIP_0013, LIP_2192.
  Links 2-Oxo-6-methylthiohexanoic acid and Dihomomethionine. 2-Oxo-6-methylthiohexanoic acid + L-Amino acid <=> Dihomomethionine + 2-Oxo acid (R08626, EC 2.6.1.-). Catalysed by branched-chain amino acid aminotransferase: LIP_1182.
  2-(4'-Methylthio)butylmalic acid <=> 3-(4'-Methylthio)butylmalic acid (R08628, EC 4.2.1.170). Catalysed by 3-isopropylmalate/(R)-2-methylmalate dehydratase large subunit: LIP_0013, LIP_2192.
  2-(5'-Methylthio)pentylmalic acid <=> 3-(5'-Methylthio)pentylmalic acid (R08634, EC 4.2.1.170). Catalysed by 3-isopropylmalate/(R)-2-methylmalate dehydratase large subunit: LIP_0013, LIP_2192.
  2-(6'-Methylthio)hexylmalic acid <=> 3-(6'-Methylthio)hexylmalic acid (R08641, EC 4.2.1.170). Catalysed by 3-isopropylmalate/(R)-2-methylmalate dehydratase large subunit: LIP_0013, LIP_2192.
  2-(7'-Methylthio)heptylmalic acid <=> 3-(7'-Methylthio)heptylmalic acid (R08645, EC 4.2.1.170). Catalysed by 3-isopropylmalate/(R)-2-methylmalate dehydratase large subunit: LIP_0013, LIP_2192.

Modules complete in this genome:
  Valine/isoleucine biosynthesis, pyruvate => valine / 2-oxobutanoate => isoleucine (M00019)
  Ornithine biosynthesis, glutamate => ornithine (M00028)
  Citrate cycle, first carbon oxidation, oxaloacetate => 2-oxoglutarate (M00010)
  Citrate cycle, second carbon oxidation, 2-oxoglutarate => oxaloacetate (M00011)
  Leucine biosynthesis, 2-oxoisovalerate => 2-oxoisocaproate (M00432)
  Pyruvate oxidation, pyruvate => acetyl-CoA (M00307)
